Citrate cycle (TCA cycle) in Lactobacillus sp. HMSC068F07
Subsystem of Lactobacillus sp. HMSC068F07 (Tjmoutinho/Lactobacillus), a genome-scale metabolic model of Lactobacillus sp. HMSC068F07. It holds 3 reactions and 2 genes.
The model file names no subsystems; reactions are grouped by the subsystem or pathway that their identifiers have in BiGG, VMH, KEGG or MetaCyc, so a group may be only a fragment of its pathway.

reaction | equation | compartment | EC | gene rule | PMID
(S)-malate hydro-lyase (fumarate-forming) | L-Malate ⇌ H2O + Fumarate | cytosol | 4.2.1.2 | 1739365_._3_._peg_._974 | -
3-Carboxy-1-hydroxypropyl-ThPP:lipoamde | Lipoamide + 3-Carboxy-1-hydroxypropyl-ThPP ⇌ TPP + S-Succinyldihydrolipoamide | cytosol | 1.2.4.2 | 1739365_._3_._peg_._268 | -
2-Oxoglutarate:Thiamin diphosphate 2-oxidoreductase(decarboxylating | 2-Oxoglutarate + TPP + H+ → CO2 + 3-Carboxy-1-hydroxypropyl-ThPP | cytosol | 1.2.4.2 | 1739365_._3_._peg_._268 | -